Reactions with no subsystem in Thermotoga maritima MSB8
Subsystem of KBase model GCF_000008545.1, a genome-scale metabolic model of Thermotoga maritima MSB8. It holds 185 reactions and 153 genes.

1. anteisoheptadecanoyl-lipoteichoic acid synthesis (n=24), linked, N-acetylglucosamine substituted, EC 2.7.8.-
   24 UDP-N-acetylglucosamine + Anteisoheptadecanoyllipoteichoic acid (n=24), linked, unsubstituted ⇌ 24 UDP + Anteisoheptadecanoyllipoteichoic acid (n=24), linked, N-acetyl-D-glucosamine  (cytosol)
   Genes: TM1549 and TM0805

2. citrate hydroxymutase, EC 4.2.1.3
   Citrate ⇌ Isocitrate  (cytosol)
   Genes: TM0291 and TM0292
   KEGG R01324

3. [Acyl-carrier-protein] acetyltransferase
   CoA + Myristoyl-ACP ⇌ Myristoyl-CoA + ACP  (cytosol)
   Genes: TM0798

4. myristoyl-glycerol-3-phosphate O-acyltransferase, EC 2.3.1.15
   Glycerol-3-phosphate + Myristoyl-CoA → CoA + 1-tetradecanoyl-sn-glycerol 3-phosphate  (cytosol)
   Genes: TM1447 and TM0149

5. myristoyl-1-acylglycerol-3-phosphate O-acyltransferase, EC 2.3.1.51
   H+ + Myristoyl-CoA + 1-tetradecanoyl-sn-glycerol 3-phosphate → CoA + 1,2-ditetradecanoyl-sn-glycerol 3-phosphate  (cytosol)
   Genes: TM1693

6. stearyl-ACP:[acyl-carrier-protein] transferase, EC 2.3.1.3
   CoA + H+ + Octodecanoyl-ACP ⇌ strcoa + ACP  (cytosol)
   Genes: TM0798

7. stearoyl-1-acylglycerol-3-phosphate O-acyltransferase, EC 2.3.1.51
   H+ + strcoa + 1-octadecanoyl-sn-glycerol 3-phosphate → CoA + 1,2-dioctadecanoyl-sn-glycerol 3-phosphate  (cytosol)
   Genes: TM1693

8. 13-methyl-tetra-decanoyl-ACP:[acyl-carrier-protein] transferase, EC 2.3.1.0
   CoA + 2 H+ + 13-methyl-tetra-decanoyl-ACP ⇌ fa3coa + ACP  (cytosol)
   Genes: TM0798

9. isopentadecanoyl-glycerol-3-phosphate O-acyltransferase, EC 2.3.1.15
   Glycerol-3-phosphate + fa3coa → CoA + 1-isopentadecanoyl-sn-glycerol 3-phosphate  (cytosol)
   Genes: TM1447 and TM0149

10. isopentadecanoyl-1-acylglycerol-3-phosphate O-acyltransferase, EC 2.3.1.51
   fa3coa + 1-isopentadecanoyl-sn-glycerol 3-phosphate → CoA + H+ + 1,2-diisopentadecanoyl-sn-glycerol 3-phosphate  (cytosol)
   Genes: TM1693

11. isopentadecanoyl-Diacylglycerol kinase, EC 2.7.1.107
   ATP + 1,2-Diisopentadecanoyl-sn-glycerol ⇌ ADP + 1,2-diisopentadecanoyl-sn-glycerol 3-phosphate  (cytosol)
   Genes: TM0407

12. isopentadecanoyl-phosphatidate cytidylyltransferase, EC 2.7.7.41
   CTP + 1,2-diisopentadecanoyl-sn-glycerol 3-phosphate ⇌ PPi + H+ + CDP-1,2-diisopentadecanoylglycerol  (cytosol)
   Genes: TM1397

13. isopentadecanoyl-CDPdiacylglycerol:sn-glycerol-3-phosphate 3-phosphatidyltransferase, EC 2.7.8.5
   Glycerol-3-phosphate + CDP-1,2-diisopentadecanoylglycerol ⇌ CMP + Diisopentadecanoylphosphatidylglycerophosphate  (cytosol)
   Genes: TM1861

14. 2-methylbutanoyl-CoA:[acyl-carrier-protein] transferase, EC 2.3.1.0
   2-Methylbutyryl-CoA + ACP ⇌ CoA + H+ + 2-methylbutyryl-ACP  (cytosol)
   Genes: TM0798

15. 4-methyl-3-oxo-hexanoyl-ACP:malonyl-[acyl-carrier-protein] C-acyltransferase (decarboxylating), EC 2.3.1.0
   Malonyl-acyl-carrierprotein- + 2-methylbutyryl-ACP → CO2 + ACP + 4-methyl-3-oxo-hexanoyl-ACP  (cytosol)
   Genes: TM0802

16. 2-methylpropionyl-CoA:[acyl-carrier-protein] transferase, EC 2.3.1.0
   Isobutyryl-CoA + ACP ⇌ CoA + H+ + isobutyryl-ACP  (cytosol)
   Genes: TM0798

17. 2-methylpropionyl-ACP:malonyl-[acyl-carrier-protein] C-acyltransferase (decarboxylating), EC 2.3.1.0
   Malonyl-acyl-carrierprotein- + isobutyryl-ACP → CO2 + ACP + 4-methyl-3-oxo-pentanoyl-ACP  (cytosol)
   Genes: TM0802

18. 14-methyl-hexa-decanoyl-ACP:[acyl-carrier-protein] transferase, EC 2.3.1.0
   CoA + 2 H+ + 14-methyl-hexa-decanoyl-ACP ⇌ fa12coa + ACP  (cytosol)
   Genes: TM0798

19. anteisoheptadecanoyl-1-acylglycerol-3-phosphate O-acyltransferase, EC 2.3.1.51
   fa12coa + 1-anteisoheptadecanoyl-sn-glycerol 3-phosphate → CoA + H+ + 1,2-dianteisoheptadecanoyl-sn-glycerol 3-phosphate  (cytosol)
   Genes: TM1693

20. anteisoheptadecanoyl-Diacylglycerol kinase, EC 2.7.1.107
   ATP + 1,2-Dianteisoheptadecanoyl-sn-glycerol ⇌ ADP + 1,2-dianteisoheptadecanoyl-sn-glycerol 3-phosphate  (cytosol)
   Genes: TM0407

21. anteisoheptadecanoyl-phosphatidate cytidylyltransferase, EC 2.7.7.41
   CTP + 1,2-dianteisoheptadecanoyl-sn-glycerol 3-phosphate ⇌ PPi + H+ + CDP-1,2-dianteisoheptadecanoylglycerol  (cytosol)
   Genes: TM1397

22. anteisoheptadecanoyl-CDPdiacylglycerol:sn-glycerol-3-phosphate 3-phosphatidyltransferase, EC 2.7.8.5
   Glycerol-3-phosphate + CDP-1,2-dianteisoheptadecanoylglycerol ⇌ CMP + Dianteisoheptadecanoylphosphatidylglycerophosphate  (cytosol)
   Genes: TM1861

23. anteisoheptadecanoyl-Phosphatidylglycerophosphate phosphohydrolase, EC 3.1.3.27
   H2O + Dianteisoheptadecanoylphosphatidylglycerophosphate → Phosphate + H+ + Dianteisoheptadecanoylphosphatidylglycerol  (cytosol)

24. anteisoheptadecanoyl-cardiolipin synthase
   2 Dianteisoheptadecanoylphosphatidylglycerol → Glycerol + Anteisoheptadecanoylcardiolipin (B. subtilis)  (cytosol)

25. GramNegativeBiomass auto biomass
   35.5403 H2O + 40.1102 ATP + 0.00309647 NAD + 0.00309647 NADP + 0.00309647 CoA + 0.00309647 FAD + 0.00309647 Pyridoxal phosphate + 0.00309647 S-Adenosyl-L-methionine + 0.219088 L-Glutamate + 0.00309647 Heme + 0.00309647 Mn2+ + 0.50987 Glycine + 0.00309647 Zn2+ + 0.427934 L-Alanine + 0.135407 GTP + 0.285438 L-Lysine + 0.200831 L-Aspartate + 0.00309647 GSH + 0.00309647 Sulfate + 0.246697 L-Arginine + 0.0841036 CTP + 0.219088 L-Glutamine + 0.179456 L-Serine + 0.00309647 TPP + 0.00309647 Cu2+ + 0.127801 L-Methionine + 0.0908319 UTP + 0.00309647 Ca2+ + 0.0472019 L-Tryptophan + 0.154519 L-Phenylalanine + 0.120677 L-Tyrosine + 0.0761465 L-Cysteine + 0.00309647 Tetrahydrofolate + 0.00309647 Cl- + 0.375389 L-Leucine + 0.0172389 dATP + 0.00309647 Putrescine + 0.0792636 L-Histidine + 0.184355 L-Proline + 0.200831 L-Asparagine + 0.00309647 Co2+ + 0.352233 L-Valine + 0.211073 L-Threonine + 0.00309647 Calomide + 0.00309647 10-Formyltetrahydrofolate + 0.00309647 K+ + 0.00309647 Riboflavin + 0.0148037 dGTP + 0.00309647 Mg + 0.00309647 Spermidine + 0.241799 L-Isoleucine + 0.00309647 5-Methyltetrahydrofolate + 0.0148037 dCTP + 0.0172389 TTP + 0.00309647 Siroheme + 0.0250106 Bactoprenyl diphosphate + 0.00309647 Fe2+ + 0.00309647 fe3 + 0.00309647 ACP + 0.00309647 2-Demethylmenaquinone 8 + 0.0250106 core oligosaccharide lipid A + 0.00309647 Menaquinone 8 + 0.010648 phosphatidylethanolamine dioctadecanoyl + 0.010648 Phosphatidylglycerol dioctadecanoyl + 0.00309647 Ubiquinone-8 + 0.0250106 Peptidoglycan polymer (n subunits) + 0.010648 Diisoheptadecanoylphosphatidylethanolamine + 0.010648 Dianteisoheptadecanoylphosphatidylethanolamine + 0.010648 Diisoheptadecanoylphosphatidylglycerol + 0.010648 Dianteisoheptadecanoylphosphatidylglycerol + 0.010648 Stearoylcardiolipin (B. subtilis) + 0.010648 Isoheptadecanoylcardiolipin (B. subtilis) + 0.010648 Anteisoheptadecanoylcardiolipin (B. subtilis) + Protein biosynthesis + DNA replication + RNA transcription → 40 ADP + 39.9969 Phosphate + 0.484603 PPi + 40 H+ + 0.00309647 Dimethylbenzimidazole + 0.00309647 Cobinamide + Biomass + 0.00309647 apo-ACP + 0.0250106 Peptidoglycan polymer (n-1 subunits)  (cytosol)

26. Peptidoglycan subunit synthesis
   Undecaprenyl-diphospho-N-acetylmuramoyl--N-acetylglucosamine-L-ala-D-glu-meso-2-6-diaminopimeloyl-D-ala-D-ala + Peptidoglycan polymer (n-1 subunits) ⇌ Bactoprenyl diphosphate + Peptidoglycan polymer (n subunits)  (cytosol)
   Genes: TM0886

27. anteisoheptadecanoyl-CDPdiacylglycerol-serine O-phosphatidyltransferase, EC 2.7.8.8
   L-Serine + CDP-1,2-dianteisoheptadecanoylglycerol → CMP + 2 H+ + Dianteisoheptadecanoylphosphatidylserine  (cytosol)

28. anteisoheptadecanoyl-phosphatidylserine decarboxylase, EC 4.1.1.65
   2 H+ + Dianteisoheptadecanoylphosphatidylserine → CO2 + Dianteisoheptadecanoylphosphatidylethanolamine  (cytosol)

29. anteisoheptadecanoyl-glycerol-3-phosphate O-acyltransferase, EC 2.3.1.15
   Glycerol-3-phosphate + fa12coa → CoA + 1-anteisoheptadecanoyl-sn-glycerol 3-phosphate  (cytosol)
   Genes: TM1447 and TM0149

30. 12-methyl-tetra-decanoyl-ACP:[acyl-carrier-protein] transferase, EC 2.3.1.0
   CoA + 2 H+ + 12-methyl-tetra-decanoyl-ACP ⇌ fa4coa + ACP  (cytosol)
   Genes: TM0798

31. anteisopentadecanoyl-glycerol-3-phosphate O-acyltransferase, EC 2.3.1.15
   Glycerol-3-phosphate + fa4coa → CoA + 1-anteisopentadecanoyl-sn-glycerol 3-phosphate  (cytosol)
   Genes: TM1447 and TM0149

32. anteisopentadecanoyl-1-acylglycerol-3-phosphate O-acyltransferase, EC 2.3.1.51
   fa4coa + 1-anteisopentadecanoyl-sn-glycerol 3-phosphate → CoA + H+ + 1,2-dianteisopentadecanoyl-sn-glycerol 3-phosphate  (cytosol)
   Genes: TM1693

33. anteisopentadecanoyl-phosphatidate cytidylyltransferase, EC 2.7.7.41
   CTP + 1,2-dianteisopentadecanoyl-sn-glycerol 3-phosphate ⇌ PPi + H+ + CDP-1,2-dianteisopentadecanoylglycerol  (cytosol)
   Genes: TM1397

34. anteisopentadecanoyl-CDPdiacylglycerol:sn-glycerol-3-phosphate 3-phosphatidyltransferase, EC 2.7.8.5
   Glycerol-3-phosphate + CDP-1,2-dianteisopentadecanoylglycerol ⇌ CMP + Dianteisopentadecanoylphosphatidylglycerophosphate  (cytosol)
   Genes: TM1861

35. anteisopentadecanoyl-Diacylglycerol kinase, EC 2.7.1.107
   ATP + 1,2-Dianteisopentadecanoyl-sn-glycerol ⇌ ADP + 1,2-dianteisopentadecanoyl-sn-glycerol 3-phosphate  (cytosol)
   Genes: TM0407

36. 12-methyl-tridecanoyl-ACP:[acyl-carrier-protein] transferase, EC 2.3.1.0
   CoA + 2 H+ + 12-methyl-tridecanoyl-ACP ⇌ fa1coa + ACP  (cytosol)
   Genes: TM0798

37. isotetradecanoyl-1-acylglycerol-3-phosphate O-acyltransferase, EC 2.3.1.51
   fa1coa + 1-isotetradecanoyl-sn-glycerol 3-phosphate → CoA + H+ + 1,2-diisotetradecanoyl-sn-glycerol 3-phosphate  (cytosol)
   Genes: TM1693

38. isotetradecanoyl-phosphatidate cytidylyltransferase, EC 2.7.7.41
   CTP + 1,2-diisotetradecanoyl-sn-glycerol 3-phosphate ⇌ PPi + H+ + CDP-1,2-diisotetradecanoylglycerol  (cytosol)
   Genes: TM1397

39. isotetradecanoyl-CDPdiacylglycerol:sn-glycerol-3-phosphate 3-phosphatidyltransferase, EC 2.7.8.5
   Glycerol-3-phosphate + CDP-1,2-diisotetradecanoylglycerol ⇌ CMP + Diisotetradecanoylphosphatidylglycerophosphate  (cytosol)
   Genes: TM1861

40. isotetradecanoyl-Diacylglycerol kinase, EC 2.7.1.107
   ATP + 1,2-Diisotetradecanoyl-sn-glycerol ⇌ ADP + 1,2-diisotetradecanoyl-sn-glycerol 3-phosphate  (cytosol)
   Genes: TM0407

41. isotetradecanoyl-glycerol-3-phosphate O-acyltransferase, EC 2.3.1.15
   Glycerol-3-phosphate + fa1coa → CoA + 1-isotetradecanoyl-sn-glycerol 3-phosphate  (cytosol)
   Genes: TM1447 and TM0149

42. 15-methyl-hexa-decanoyl-ACP:[acyl-carrier-protein] transferase, EC 2.3.1.0
   CoA + 2 H+ + 15-methyl-hexa-decanoyl-ACP ⇌ fa11coa + ACP  (cytosol)
   Genes: TM0798

43. isoheptadecanoyl-glycerol-3-phosphate O-acyltransferase, EC 2.3.1.15
   Glycerol-3-phosphate + fa11coa → CoA + 1-isoheptadecanoyl-sn-glycerol 3-phosphate  (cytosol)
   Genes: TM1447 and TM0149

44. isoheptadecanoyl-1-acylglycerol-3-phosphate O-acyltransferase, EC 2.3.1.51
   fa11coa + 1-isoheptadecanoyl-sn-glycerol 3-phosphate → CoA + H+ + 1,2-diisoheptadecanoyl-sn-glycerol 3-phosphate  (cytosol)
   Genes: TM1693

45. isoheptadecanoyl-Diacylglycerol kinase, EC 2.7.1.107
   ATP + 1,2-Diisoheptadecanoyl-sn-glycerol ⇌ ADP + 1,2-diisoheptadecanoyl-sn-glycerol 3-phosphate  (cytosol)
   Genes: TM0407

46. isoheptadecanoyl-phosphatidate cytidylyltransferase, EC 2.7.7.41
   CTP + 1,2-diisoheptadecanoyl-sn-glycerol 3-phosphate ⇌ PPi + H+ + CDP-1,2-diisoheptadecanoylglycerol  (cytosol)
   Genes: TM1397

47. isoheptadecanoyl-CDPdiacylglycerol:sn-glycerol-3-phosphate 3-phosphatidyltransferase, EC 2.7.8.5
   Glycerol-3-phosphate + CDP-1,2-diisoheptadecanoylglycerol ⇌ CMP + Diisoheptadecanoylphosphatidylglycerophosphate  (cytosol)
   Genes: TM1861

48. isoheptadecanoyl-Phosphatidylglycerophosphate phosphohydrolase, EC 3.1.3.27
   H2O + Diisoheptadecanoylphosphatidylglycerophosphate → Phosphate + H+ + Diisoheptadecanoylphosphatidylglycerol  (cytosol)

49. isoheptadecanoyl-cardiolipin synthase
   2 Diisoheptadecanoylphosphatidylglycerol → Glycerol + Isoheptadecanoylcardiolipin (B. subtilis)  (cytosol)

50. isoheptadecanoyl-CDPdiacylglycerol-serine O-phosphatidyltransferase, EC 2.7.8.8
   L-Serine + CDP-1,2-diisoheptadecanoylglycerol → CMP + 2 H+ + Diisoheptadecanoylphosphatidylserine  (cytosol)

51. isoheptadecanoyl-phosphatidylserine decarboxylase, EC 4.1.1.65
   2 H+ + Diisoheptadecanoylphosphatidylserine → CO2 + Diisoheptadecanoylphosphatidylethanolamine  (cytosol)

52. 14-methyl-pentadecanoyl-ACP:[acyl-carrier-protein] transferase, EC 2.3.1.0
   CoA + 2 H+ + 14-methyl-pentadecanoyl-ACP ⇌ fa6coa + ACP  (cytosol)
   Genes: TM0798

53. isohexadecanoyl-1-acylglycerol-3-phosphate O-acyltransferase, EC 2.3.1.51
   fa6coa + 1-isohexadecanoyl-sn-glycerol 3-phosphate → CoA + H+ + 1,2-diisohexadecanoyl-sn-glycerol 3-phosphate  (cytosol)
   Genes: TM1693

54. isohexadecanoyl-phosphatidate cytidylyltransferase, EC 2.7.7.41
   CTP + 1,2-diisohexadecanoyl-sn-glycerol 3-phosphate ⇌ PPi + H+ + CDP-1,2-diisohexadecanoylglycerol  (cytosol)
   Genes: TM1397

55. isohexadecanoyl-CDPdiacylglycerol:sn-glycerol-3-phosphate 3-phosphatidyltransferase, EC 2.7.8.5
   Glycerol-3-phosphate + CDP-1,2-diisohexadecanoylglycerol ⇌ CMP + Diisohexadecanoylphosphatidylglycerophosphate  (cytosol)
   Genes: TM1861

56. isohexadecanoyl-Diacylglycerol kinase, EC 2.7.1.107
   ATP + 1,2-Diisohexadecanoyl-sn-glycerol ⇌ ADP + 1,2-diisohexadecanoyl-sn-glycerol 3-phosphate  (cytosol)
   Genes: TM0407

57. isohexadecanoyl-glycerol-3-phosphate O-acyltransferase, EC 2.3.1.15
   Glycerol-3-phosphate + fa6coa → CoA + 1-isohexadecanoyl-sn-glycerol 3-phosphate  (cytosol)
   Genes: TM1447 and TM0149

58. 3-methylbutanoyl-CoA:[acyl-carrier-protein] transferase, EC 2.3.1.0
   Isovaleryl-CoA + ACP ⇌ CoA + H+ + isovaleryl-ACP  (cytosol)
   Genes: TM0798

59. 3-methylbutanoyl-ACP:malonyl-[acyl-carrier-protein] C-acyltransferase (decarboxylating), EC 2.3.1.0
   Malonyl-acyl-carrierprotein- + isovaleryl-ACP → CO2 + ACP + 5-methyl-3-oxo-hexanoyl-ACP  (cytosol)
   Genes: TM0802

60. 5-methyl-3-oxo-hexanoyl-ACP:NADP+ oxidoreductase, EC 1.1.1.0
   NADPH + H+ + 5-methyl-3-oxo-hexanoyl-ACP ⇌ NADP + 5-methyl-3-hydroxy-hexanoyl-ACP  (cytosol)
   Genes: TM0297 and TM0019 and TM0441 and TM1169 and TM1724

61. 5-methyl-3-hydroxy-hexanoyl-ACP hydro-lyase, EC 4.2.1.0
   5-methyl-3-hydroxy-hexanoyl-ACP → H2O + 5-methyl-trans-hex-2-enoyl-ACP  (cytosol)

62. 5-methyl-trans-hex-2-enoyl-ACP:NADP+ oxidoreductase (A-specific), EC 1.3.1.0
   NADPH + H+ + 5-methyl-trans-hex-2-enoyl-ACP → NADP + 5-methyl-hexanoyl-ACP  (cytosol)

63. 5-methyl-hexanoyl-ACP:malonyl-[acyl-carrier-protein] C-acyltransferase (decarboxylating), EC 2.3.1.0
   Malonyl-acyl-carrierprotein- + 5-methyl-hexanoyl-ACP → CO2 + ACP + 7-methyl-3-oxo-octanoyl-ACP  (cytosol)
   Genes: TM0802

64. 7-methyl-3-oxo-octanoyl-ACP:NADP+ oxidoreductase, EC 1.1.1.0
   NADPH + H+ + 7-methyl-3-oxo-octanoyl-ACP ⇌ NADP + 7-methyl-3-hydroxy-octanoyl-ACP  (cytosol)
   Genes: TM0297 and TM0019 and TM0441 and TM1169 and TM1724

65. 7-methyl-3-hydroxy-octanoyl-ACP hydro-lyase, EC 4.2.1.0
   7-methyl-3-hydroxy-octanoyl-ACP → H2O + 7-methyl-trans-oct-2-enoyl-ACP  (cytosol)

66. 7-methyl-trans-oct-2-enoyl-ACP:NADP+ oxidoreductase (A-specific), EC 1.3.1.0
   NADPH + H+ + 7-methyl-trans-oct-2-enoyl-ACP → NADP + 7-methyl-octanoyl-ACP  (cytosol)

67. 7-methyl-octanoyl-ACP:malonyl-[acyl-carrier-protein] C-acyltransferase (decarboxylating), EC 2.3.1.0
   Malonyl-acyl-carrierprotein- + 7-methyl-octanoyl-ACP → CO2 + ACP + 9-methyl-3-oxo-decanoyl-ACP  (cytosol)
   Genes: TM0802

68. 9-methyl-3-oxo-decanoyl-ACP:NADP+ oxidoreductase, EC 1.1.1.0
   NADPH + H+ + 9-methyl-3-oxo-decanoyl-ACP ⇌ NADP + 9-methyl-3-hydroxy-decanoyl-ACP  (cytosol)
   Genes: TM0297 and TM0019 and TM0441 and TM1169 and TM1724

69. 9-methyl-3-hydroxy-decanoyl-ACP hydro-lyase, EC 4.2.1.0
   9-methyl-3-hydroxy-decanoyl-ACP → H2O + 9-methyl-trans-dec-2-enoyl-ACP  (cytosol)

70. 9-methyl-trans-dec-2-enoyl-ACP:NAD+ oxidoreductase (A-specific), EC 1.3.1.0
   NADH + H+ + 9-methyl-trans-dec-2-enoyl-ACP → NAD + 9-methyl-decanoyl-ACP  (cytosol)

71. 9-methyl-decanoyl-ACP:malonyl-[acyl-carrier-protein] C-acyltransferase (decarboxylating), EC 2.3.1.0
   Malonyl-acyl-carrierprotein- + 9-methyl-decanoyl-ACP → CO2 + ACP + 11-methyl-3-oxo-dodecanoyl-ACP  (cytosol)
   Genes: TM0802

72. 11-methyl-3-oxo-dodecanoyl-ACP:NADP+ oxidoreductase, EC 1.1.1.0
   NADPH + H+ + 11-methyl-3-oxo-dodecanoyl-ACP ⇌ NADP + 11-methyl-3-hydroxy-dodecanoyl-ACP  (cytosol)
   Genes: TM0297 and TM0019 and TM0441 and TM1169 and TM1724

73. 11-methyl-3-hydroxy-dodecanoyl-ACP hydro-lyase, EC 4.2.1.0
   11-methyl-3-hydroxy-dodecanoyl-ACP → H2O + 11-methyl-trans-dodec-2-enoyl-ACP  (cytosol)

74. 11-methyl-trans-dodec-2-enoyl-ACP:NAD+ oxidoreductase (A-specific), EC 1.3.1.0
   NADH + H+ + 11-methyl-trans-dodec-2-enoyl-ACP → NAD + 11-methyl-dodecanoyl-ACP  (cytosol)

75. 11-methyl-dodecanoyl-ACP:malonyl-[acyl-carrier-protein] C-acyltransferase (decarboxylating), EC 2.3.1.0
   Malonyl-acyl-carrierprotein- + 11-methyl-dodecanoyl-ACP → CO2 + ACP + 13-methyl-3-oxo-tetra-decanoyl-ACP  (cytosol)
   Genes: TM0802

76. 13-methyl-3-oxo-tetra-decanoyl-ACP:NADP+ oxidoreductase, EC 1.1.1.0
   NADPH + H+ + 13-methyl-3-oxo-tetra-decanoyl-ACP ⇌ NADP + 13-methyl-3-hydroxy-tetra-decanoyl-ACP  (cytosol)
   Genes: TM0297 and TM0019 and TM0441 and TM1169 and TM1724

77. 13-methyl-3-hydroxy-tetra-decanoyl-ACP hydro-lyase, EC 4.2.1.0
   13-methyl-3-hydroxy-tetra-decanoyl-ACP → H2O + 13-methyl-trans-tetra-dec-2-enoyl-ACP  (cytosol)

78. 13-methyl-trans-tetra-dec-2-enoyl-ACP:NAD+ oxidoreductase (A-specific), EC 1.3.1.0
   NADH + H+ + 13-methyl-trans-tetra-dec-2-enoyl-ACP → NAD + 13-methyl-tetra-decanoyl-ACP  (cytosol)

79. 13-methyl-tetra-decanoyl-ACP:malonyl-[acyl-carrier-protein] C-acyltransferase (decarboxylating), EC 2.3.1.0
   Malonyl-acyl-carrierprotein- + 13-methyl-tetra-decanoyl-ACP → CO2 + ACP + 15-methyl-3-oxo-hexa-decanoyl-ACP  (cytosol)
   Genes: TM0802

80. 15-methyl-3-oxo-hexa-decanoyl-ACP:NADP+ oxidoreductase, EC 1.1.1.0
   NADPH + H+ + 15-methyl-3-oxo-hexa-decanoyl-ACP ⇌ NADP + 15-methyl-3-hydroxy-hexa-decanoyl-ACP  (cytosol)
   Genes: TM0297 and TM0019 and TM0441 and TM1169 and TM1724

81. 15-methyl-3-hydroxy-hexa-decanoyl-ACP hydro-lyase, EC 4.2.1.0
   15-methyl-3-hydroxy-hexa-decanoyl-ACP → H2O + 15-methyl-trans-hexa-dec-2-enoyl-ACP  (cytosol)

82. 15-methyl-trans-hexa-dec-2-enoyl-ACP:NADP+ oxidoreductase (A-specific), EC 1.3.1.0
   NADPH + H+ + 15-methyl-trans-hexa-dec-2-enoyl-ACP → NADP + 15-methyl-hexa-decanoyl-ACP  (cytosol)

83. 4-methyl-3-oxo-pentanoyl-ACP:NADP+ oxidoreductase, EC 1.1.1.0
   NADPH + H+ + 4-methyl-3-oxo-pentanoyl-ACP ⇌ NADP + 4-methyl-3-hydroxy-pentanoyl-ACP  (cytosol)
   Genes: TM0297 and TM0019 and TM0441 and TM1169 and TM1724

84. 4-methyl-3-oxo-hexanoyl-ACP:NADP+ oxidoreductase, EC 1.1.1.0
   NADPH + H+ + 4-methyl-3-oxo-hexanoyl-ACP ⇌ NADP + 4-methyl-3-hydroxy-hexanoyl-ACP  (cytosol)
   Genes: TM0297 and TM0019 and TM0441 and TM1169 and TM1724

85. 4-methyl-3-hydroxy-hexanoyl-ACP hydro-lyase, EC 4.2.1.0
   4-methyl-3-hydroxy-hexanoyl-ACP → H2O + 4-methyl-trans-hex-2-enoyl-ACP  (cytosol)

86. 4-methyl-trans-hex-2-enoyl-ACP:NADP+ oxidoreductase (A-specific), EC 1.3.1.0
   NADPH + H+ + 4-methyl-trans-hex-2-enoyl-ACP → NADP + 4-methyl-hexanoyl-ACP  (cytosol)

87. 4-methyl-hexanoyl-ACP:malonyl-[acyl-carrier-protein] C-acyltransferase (decarboxylating), EC 2.3.1.0
   Malonyl-acyl-carrierprotein- + 4-methyl-hexanoyl-ACP → CO2 + ACP + 6-methyl-3-oxo-octanoyl-ACP  (cytosol)
   Genes: TM0802

88. 6-methyl-3-oxo-octanoyl-ACP:NADP+ oxidoreductase, EC 1.1.1.0
   NADPH + H+ + 6-methyl-3-oxo-octanoyl-ACP ⇌ NADP + 6-methyl-3-hydroxy-octanoyl-ACP  (cytosol)
   Genes: TM0297 and TM0019 and TM0441 and TM1169 and TM1724

89. 6-methyl-3-hydroxy-octanoyl-ACP hydro-lyase, EC 4.2.1.0
   6-methyl-3-hydroxy-octanoyl-ACP → H2O + 6-methyl-trans-oct-2-enoyl-ACP  (cytosol)

90. 6-methyl-trans-oct-2-enoyl-ACP:NAD+ oxidoreductase (A-specific), EC 1.3.1.0
   NADH + H+ + 6-methyl-trans-oct-2-enoyl-ACP → NAD + 6-methyl-octanoyl-ACP  (cytosol)

91. 6-methyl-octanoyl-ACP:malonyl-[acyl-carrier-protein] C-acyltransferase (decarboxylating), EC 2.3.1.0
   Malonyl-acyl-carrierprotein- + 6-methyl-octanoyl-ACP → CO2 + ACP + 8-methyl-3-oxo-decanoyl-ACP  (cytosol)
   Genes: TM0802

92. 8-methyl-3-oxo-decanoyl-ACP:NADP+ oxidoreductase, EC 1.1.1.0
   NADPH + H+ + 8-methyl-3-oxo-decanoyl-ACP ⇌ NADP + 8-methyl-3-hydroxy-decanoyl-ACP  (cytosol)
   Genes: TM0297 and TM0019 and TM0441 and TM1169 and TM1724

93. 8-methyl-3-hydroxy-decanoyl-ACP hydro-lyase, EC 4.2.1.0
   8-methyl-3-hydroxy-decanoyl-ACP → H2O + 8-methyl-trans-dec-2-enoyl-ACP  (cytosol)

94. 8-methyl-trans-dec-2-enoyl-ACP:NAD+ oxidoreductase (A-specific), EC 1.3.1.0
   NADH + H+ + 8-methyl-trans-dec-2-enoyl-ACP → NAD + 8-methyl-decanoyl-ACP  (cytosol)

95. 8-methyl-decanoyl-ACP:malonyl-[acyl-carrier-protein] C-acyltransferase (decarboxylating), EC 2.3.1.0
   Malonyl-acyl-carrierprotein- + 8-methyl-decanoyl-ACP → CO2 + ACP + 10-methyl-3-oxo-dodecanoyl-ACP  (cytosol)
   Genes: TM0802

96. 10-methyl-3-oxo-dodecanoyl-ACP:NADP+ oxidoreductase, EC 1.1.1.0
   NADPH + H+ + 10-methyl-3-oxo-dodecanoyl-ACP ⇌ NADP + 10-methyl-3-hydroxy-dodecanoyl-ACP  (cytosol)
   Genes: TM0297 and TM0019 and TM0441 and TM1169 and TM1724

97. 10-methyl-3-hydroxy-dodecanoyl-ACP hydro-lyase, EC 4.2.1.0
   10-methyl-3-hydroxy-dodecanoyl-ACP → H2O + 10-methyl-trans-dodec-2-enoyl-ACP  (cytosol)

98. 10-methyl-trans-dodec-2-enoyl-ACP:NADP+ oxidoreductase (A-specific), EC 1.3.1.0
   NADPH + H+ + 10-methyl-trans-dodec-2-enoyl-ACP → NADP + 10-methyl-dodecanoyl-ACP  (cytosol)

99. 10-methyl-dodecanoyl-ACP:malonyl-[acyl-carrier-protein] C-acyltransferase (decarboxylating), EC 2.3.1.0
   Malonyl-acyl-carrierprotein- + 10-methyl-dodecanoyl-ACP → CO2 + ACP + 12-methyl-3-oxo-tetra-decanoyl-ACP  (cytosol)
   Genes: TM0802

100. 12-methyl-3-oxo-tetra-decanoyl-ACP:NADP+ oxidoreductase, EC 1.1.1.0
   NADPH + H+ + 12-methyl-3-oxo-tetra-decanoyl-ACP ⇌ NADP + 12-methyl-3-hydroxy-tetra-decanoyl-ACP  (cytosol)
   Genes: TM0297 and TM0019 and TM0441 and TM1169 and TM1724

101. 12-methyl-3-hydroxy-tetra-decanoyl-ACP hydro-lyase, EC 4.2.1.0
   12-methyl-3-hydroxy-tetra-decanoyl-ACP → H2O + 12-methyl-trans-tetra-dec-2-enoyl-ACP  (cytosol)

102. 12-methyl-trans-tetra-dec-2-enoyl-ACP:NAD+ oxidoreductase (A-specific), EC 1.3.1.0
   NADH + H+ + 12-methyl-trans-tetra-dec-2-enoyl-ACP → NAD + 12-methyl-tetra-decanoyl-ACP  (cytosol)

103. 12-methyl-tetra-decanoyl-ACP:malonyl-[acyl-carrier-protein] C-acyltransferase (decarboxylating), EC 2.3.1.0
   Malonyl-acyl-carrierprotein- + 12-methyl-tetra-decanoyl-ACP → CO2 + ACP + 14-methyl-3-oxo-hexa-decanoyl-ACP  (cytosol)
   Genes: TM0802

104. 14-methyl-3-oxo-hexa-decanoyl-ACP:NADP+ oxidoreductase, EC 1.1.1.0
   NADPH + H+ + 14-methyl-3-oxo-hexa-decanoyl-ACP ⇌ NADP + 14-methyl-3-hydroxy-hexa-decanoyl-ACP  (cytosol)
   Genes: TM0297 and TM0019 and TM0441 and TM1169 and TM1724

105. 14-methyl-3-hydroxy-hexa-decanoyl-ACP hydro-lyase, EC 4.2.1.0
   14-methyl-3-hydroxy-hexa-decanoyl-ACP → H2O + 14-methyl-trans-hexa-dec-2-enoyl-ACP  (cytosol)

106. 14-methyl-trans-hexa-dec-2-enoyl-ACP:NADP+ oxidoreductase (A-specific), EC 1.3.1.0
   NADPH + H+ + 14-methyl-trans-hexa-dec-2-enoyl-ACP → NADP + 14-methyl-hexa-decanoyl-ACP  (cytosol)

107. DNA replication
   → DNA replication  (cytosol)
   Genes: TM0686 and TM0494 and TM0833 and TM1452 and TM0100 and TM0266 and TM0926 and TM1182 and TM0771 and TM0604 and TM0262 and TM1084 and TM0493 and TM0258 and TM0178 and TM0181 and TM0461

108. rxn12008, EC 2.5.1.-
   Isopentenyldiphosphate + all-trans-Heptaprenyl diphosphate → PPi + H+ + Farnesylfarnesylgeraniol  (cytosol)
   Genes: TM1535
   KEGG R05611

109. aminopeptidase, EC 3.4.13.18
   H2O + gly-asp-L ⇌ Glycine + L-Aspartate  (cytosol)
   Genes: TM1478 or TM0042

110. Gly-Phe aminopeptidase, EC 3.4.11.2
   H2O + Gly-Phe ⇌ Glycine + L-Phenylalanine  (cytosol)
   Genes: TM1478 or TM0042

111. aminopeptidase, EC 3.4.13.18
   H2O + L-alanylglycine ⇌ Glycine + L-Alanine  (cytosol)
   Genes: TM1478 or TM0042

112. Gly-Try aminopeptidase, EC 3.4.11.2
   H2O + Gly-Tyr ⇌ Glycine + L-Tyrosine  (cytosol)
   Genes: TM1478 or TM0042

113. aminopeptidase, EC 3.4.13.18
   H2O + Gly-Gln ⇌ Glycine + L-Glutamine  (cytosol)
   Genes: TM1478 or TM0042

114. Gly-Cys aminopeptidase, EC 3.4.11.2
   H2O + Gly-Cys ⇌ Glycine + L-Cysteine  (cytosol)
   Genes: TM1478 or TM0042

115. methionyl aminopeptidase
   H2O + gly-glu-L ⇌ L-Glutamate + Glycine  (cytosol)
   Genes: TM1478 or TM0042

116. 10-Formyltetrahydrofolate:L-glutamate ligase (ADP-forming), EC 6.3.2.12, 6.3.2.17
   ATP + L-Glutamate + 10-Formyltetrahydrofolate → ADP + Phosphate + H+ + 10-Formyl-THF-L-glutamate  (cytosol)
   Genes: TM0166
   KEGG R01654

117. methionyl aminopeptidase
   H2O + ala-L-glu-L ⇌ L-Glutamate + L-Alanine  (cytosol)
   Genes: TM1478 or TM0042

118. 4-Hydroxy-L-glutamate:2-oxoglutarate aminotransferase, EC 2.6.1.23
   2-Oxoglutarate + 4-Hydroxy-L-glutamate ⇌ L-Glutamate + 4-Hydroxy-2-oxoglutarate  (cytosol)
   Genes: TM1698 and TM1255
   KEGG R03266

119. rxn11174
   Pyruvate + L-Glutamate → 2-Oxoglutarate + D-Alanine  (cytosol)

120. menaquinone biosynthesis protein-related, EC 2.5.1.64, 4.1.1.71, 4.1.3.-
   2-Oxoglutarate + H+ + Isochorismate → CO2 + Pyruvate + SHCHC  (cytosol)

121. pyruvate ferredoxin oxidoreductase, EC 1.2.7.1
   CO2 + Acetyl-CoA + H+ + Reducedferredoxin ⇌ CoA + Pyruvate + Oxidizedferredoxin  (cytosol)
   Genes: TM0015 or TM0018 or TM0017 or TM0016

122. 2-Acetolactate pyruvate-lyase (carboxylating), EC 2.2.1.6
   TPP + ALCTT ⇌ Pyruvate + 2-Hydroxyethyl-ThPP  (cytosol)
   Genes: TM0548 and TM0549
   KEGG R03050

123. (S)-2-Aceto-2-hydroxybutanoate pyruvate-lyase (carboxylating), EC 2.2.1.6
   2-Oxobutyrate + 2-Hydroxyethyl-ThPP ⇌ TPP + 2-Aceto-2-hydroxybutanoate  (cytosol)
   Genes: TM0549 and TM0548
   KEGG R04673

124. methionyl aminopeptidase
   H2O + ala-L-Thr-L ⇌ L-Alanine + L-Threonine  (cytosol)
   Genes: TM1478 or TM0042

125. aminopeptidase, EC 3.4.13.18
   H2O + Ala-Gln ⇌ L-Alanine + L-Glutamine  (cytosol)
   Genes: TM1478 or TM0042

126. aminopeptidase, EC 3.4.13.18
   H2O + ala-L-asp-L ⇌ L-Alanine + L-Aspartate  (cytosol)
   Genes: TM1478 or TM0042

127. aminopeptidase, EC 3.4.13.18
   H2O + Ala-His ⇌ L-Alanine + L-Histidine  (cytosol)
   Genes: TM1478 or TM0042

128. methionyl aminopeptidase
   H2O + H+ + met-L-ala-L ⇌ L-Alanine + L-Methionine  (cytosol)
   Genes: TM1478 or TM0042

129. aminopeptidase, EC 3.4.13.18
   H2O + Gly-Met ⇌ Glycine + L-Methionine  (cytosol)
   Genes: TM1478 or TM0042

130. Gly-Leu aminopeptidase, EC 3.4.11.2
   H2O + Gly-Leu ⇌ Glycine + L-Leucine  (cytosol)
   Genes: TM1478 or TM0042

131. methionyl aminopeptidase
   H2O + gly-asn-L ⇌ Glycine + L-Asparagine  (cytosol)
   Genes: TM1478 or TM0042

132. 4-methyl-pentanoyl-ACP:malonyl-[acyl-carrier-protein] C-acyltransferase (decarboxylating), EC 2.3.1.0
   Malonyl-acyl-carrierprotein- + 4-methyl-pentanoyl-ACP → CO2 + ACP + 6-methyl-3-oxo-heptanoyl-ACP  (cytosol)
   Genes: TM0802

133. 6-methyl-3-oxo-heptanoyl-ACP:NADP+ oxidoreductase, EC 1.1.1.0
   NADPH + H+ + 6-methyl-3-oxo-heptanoyl-ACP ⇌ NADP + 6-methyl-3-hydroxy-heptanoyl-ACP  (cytosol)
   Genes: TM0297 and TM0019 and TM0441 and TM1169 and TM1724

134. NAD kinase (dTTP), EC 2.7.1.23
   NAD + TTP ⇌ NADP + H+ + dTDP  (cytosol)
   Genes: TM1733

135. palmitoyl-lipoteichoic acid synthesis (n=24), linked, N-acetylglucosamine substituted, EC 2.7.8.-
   24 UDP-N-acetylglucosamine + Palmitoyllipoteichoic acid (n=24), linked, unsubstituted ⇌ 24 UDP + Palmitoyllipoteichoic acid (n=24), linked, N-acetyl-D-glucosamine  (cytosol)
   Genes: TM1549 and TM0805

136. methionyl aminopeptidase
   H2O + gly-pro-L → Glycine + L-Proline  (cytosol)
   Genes: TM1478 or TM0042

137. 6-methyl-heptanoyl-ACP:malonyl-[acyl-carrier-protein] C-acyltransferase (decarboxylating), EC 2.3.1.0
   Malonyl-acyl-carrierprotein- + 6-methyl-heptanoyl-ACP → CO2 + ACP + 8-methyl-3-oxo-nonanoyl-ACP  (cytosol)
   Genes: TM0802

138. 8-methyl-3-oxo-nonanoyl-ACP:NADP+ oxidoreductase, EC 1.1.1.0
   NADPH + H+ + 8-methyl-3-oxo-nonanoyl-ACP ⇌ NADP + 8-methyl-3-hydroxy-nonanoyl-ACP  (cytosol)
   Genes: TM0297 and TM0019 and TM0441 and TM1169 and TM1724

139. anteisopentadecanoyl-lipoteichoic acid synthesis (n=24), linked, N-acetylglucosamine substituted, EC 2.7.8.-
   24 UDP-N-acetylglucosamine + Anteisopentadecanoyllipoteichoic acid (n=24), linked, unsubstituted ⇌ 24 UDP + Anteisopentadecanoyllipoteichoic acid (n=24), linked, N-acetyl-D-glucosamine  (cytosol)
   Genes: TM1549 and TM0805

140. NCAIR synthetase and NCAIR mutase
   ATP + H2CO3 + AIR → ADP + Phosphate + H+ + 5'-Phosphoribosyl-4-carboxy-5-aminoimidazole  (cytosol)
   Genes: TM0446 and TM0447

141. 4-amino-5-hydroxymethyl-2-methylpyrimidine synthetase
   H2O + AIR ⇌ 0.5 O2 + Phosphate + H+ + Glycolaldehyde + Toxopyrimidine  (cytosol)
   Genes: TM0788

142. Ethanolamine:oxygen oxidoreductase (deaminating), EC 1.4.3.8
   NH3 + H2O2 + Glycolaldehyde → H2O + O2 + Aminoethanol  (cytosol)
   KEGG R01469

143. Acetyl-CoA:carbon-dioxide ligase (ADP-forming), EC 6.4.1.2
   Acetyl-CoA + Carboxybiotin-carboxyl-carrier protein → Malonyl-CoA + Holo-[carboxylase]  (cytosol)
   Genes: TM0716
   KEGG R04386

144. guanylate kinase (GMP:dATP)
   H+ + dATP + GMP ⇌ GDP + dADP  (cytosol)
   Genes: TM1689

145. RNA transcription
   → RNA transcription  (cytosol)
   Genes: TM1777 and TM0468 and TM1102 and TM0715 and TM1472 and TM1463 and TM0459 and TM1451 and TM0458 and TM1569

146. alpha-N-arabinofuranosidase, EC 3.2.1.55
   2 H2O + Arabinan → 3 L-Arabinose  (cytosol)
   Genes: TM0281

147. aminopeptidase, EC 3.4.13.18
   H2O + Ala-Leu → L-Alanine + L-Leucine  (cytosol)
   Genes: TM1478 or TM0042

148. Protein biosynthesis
   → Protein biosynthesis  (cytosol)
   Genes: TM1456 and TM0762 and TM1344 and TM1475 and TM0455 and TM1495 and TM1571 and TM0492 and TM1471 and TM1566 and TM1093 and TM1483 and TM1875 and TM1501 and TM0451 and TM1463a and TM0528 and TM1684 and TM1085 and TM0863 and TM0821 and TM1090 and TM1485 and TM1476 and TM1494 and TM0217 and TM1487 and TM1482 and TM1273 and TM1592 and TM0252 and TM1705 and TM0719 and TM1361 and TM1454 and TM1499 and TM1500 and TM1817 and TM1486 and TM0603 and TM1491 and TM1441 and TM1272 and TM0168 and TM0456 and TM1490 and TM1379 and TM1481 and TM1498 and TM1489 and TM1453 and TM0605 and TM0150 and TM0478 and TM1496 and TM0579 and TM1484 and TM0216 and TM1492 and TM1488 and TM1657 and TM1504 and TM0457 and TM1505 and TM1591 and TM0740 and TM1396 and TM0255 and TM1493 and TM1473 and TM0822 and TM1497 and TM1474 and TM1351 and TM1458

149. 12-methyl-tridecanoyl-ACP:malonyl-[acyl-carrier-protein] C-acyltransferase (decarboxylating), EC 2.3.1.0
   Malonyl-acyl-carrierprotein- + 12-methyl-tridecanoyl-ACP → CO2 + ACP + 14-methyl-3-oxo-pentadecanoyl-ACP  (cytosol)
   Genes: TM0802

150. 14-methyl-3-oxo-pentadecanoyl-ACP:NADP+ oxidoreductase, EC 1.1.1.0
   NADPH + H+ + 14-methyl-3-oxo-pentadecanoyl-ACP ⇌ NADP + 14-methyl-3-hydroxy-pentadecanoyl-ACP  (cytosol)
   Genes: TM0297 and TM0019 and TM0441 and TM1169 and TM1724

151. 2-Acetolactate methylmutase, EC 5.4.99.3
   ALCTT ⇌ 2-Oxo-3-hydroxyisovalerate  (cytosol)
   Genes: TM0550
   KEGG R03052

152. 3-Oxooctodecanoyl-ACP:malonyl-[acyl-carrier-protein] C-acyltransferase (decarboxylating), EC 2.3.1.0
   hexadecanoyl-acp + Malonyl-acyl-carrierprotein- → CO2 + ACP + 3-Oxooctodecanoyl-ACP  (cytosol)
   Genes: TM0802

153. 3-Hydroxyoctodecanoyl-ACP:NADP+ oxidoreductase, EC 1.1.1.0
   NADPH + H+ + 3-Oxooctodecanoyl-ACP ⇌ NADP + 3-Hydroxyoctodecanoyl-ACP  (cytosol)
   Genes: TM0297 and TM0019 and TM0441 and TM1169 and TM1724

154. isopentadecanoyl-lipoteichoic acid synthesis (n=24), linked, N-acetylglucosamine substituted, EC 2.7.8.-
   24 UDP-N-acetylglucosamine + Isopentadecanoyllipoteichoic acid (n=24), linked, unsubstituted ⇌ 24 UDP + Isopentadecanoyllipoteichoic acid (n=24), linked, N-acetyl-D-glucosamine  (cytosol)
   Genes: TM1549 and TM0805

155. rxn04132
   H2O + 5-Hydroxyisourate → CO2 + H+ + (R)-Allantoin  (cytosol)
   KEGG R06063

156. D-mannose-6-phosphate aldose-ketose-isomerase, EC 5.3.1.8
   D-mannose-6-phosphate ⇌ D-fructose-6-phosphate  (cytosol)
   Genes: TM1287 and TM0736
   KEGG R00772

157. ATP:D-fructose 6-phosphotransferase, EC 2.7.1.1, 2.7.1.4
   ATP + D-Fructose ⇌ ADP + H+ + D-fructose-6-phosphate  (cytosol)
   Genes: TM0296
   KEGG R00760

158. D-glucose-6-phosphate aldose-ketose-isomerase, EC 5.3.1.9
   D-glucose-6-phosphate ⇌ D-fructose-6-phosphate  (cytosol)
   Genes: TM1385
   KEGG R00771

159. isoheptadecanoyl-lipoteichoic acid synthesis (n=24), linked, N-acetylglucosamine substituted, EC 2.7.8.-
   24 UDP-N-acetylglucosamine + Isoheptadecanoyllipoteichoic acid (n=24), linked, unsubstituted ⇌ 24 UDP + Isoheptadecanoyllipoteichoic acid (n=24), linked, N-acetyl-D-glucosamine  (cytosol)
   Genes: TM1549 and TM0805

160. beta-glucosidase (methyl-alpha-D-glucoside), EC 3.2.1.21
   H2O + alpha-Methyl-D-glucoside ⇌ D-Glucose + Methanol  (cytosol)
   Genes: TM0025

161. D-glucose aldose-ketose-isomerase, EC 5.3.1.5
   D-Glucose ⇌ D-Fructose  (cytosol)
   Genes: TM1667
   KEGG R00307

162. beta-glucosidase, EC 3.2.1.21
   H2O + beta-Methylglucoside ⇌ D-Glucose + Methanol  (cytosol)
   Genes: TM0025

163. Glycerone phosphate phosphohydrolase (alkaline optimum), EC 3.1.3.1, 3.1.3.2
   H2O + Glycerone-phosphate → Phosphate + Glycerone  (cytosol)
   Genes: TM0156
   KEGG R01010

164. glycerol-3-phosphate: acyl-coa acyltransferase (16:0), EC 2.3.1.15
   H+ + Glycerol-3-phosphate + Palmitoyl-CoA → CoA + 1-hexadecanoyl-sn-glycerol 3-phosphate  (cytosol)
   Genes: TM1447 and TM0149

165. palmitoyl-1-acylglycerol-3-phosphate O-acyltransferase, EC 2.3.1.51
   Palmitoyl-CoA + 1-hexadecanoyl-sn-glycerol 3-phosphate → CoA + 1,2-dihexadecanoyl-sn-glycerol 3-phosphate  (cytosol)
   Genes: TM1693

166. stearoyl-lipoteichoic acid synthesis (n=24), linked, N-acetylglucosamine substituted, EC 2.7.8.-
   24 UDP-N-acetylglucosamine + Stearoyllipoteichoic acid (n=24), linked, unsubstituted ⇌ 24 UDP + Stearoyllipoteichoic acid (n=24), linked, N-acetyl-D-glucosamine  (cytosol)
   Genes: TM1549 and TM0805

167. Dihydrolipoamide:NAD+ oxidoreductase, EC 1.8.1.4
   NAD + Dihydrolipoamide ⇌ NADH + H+ + Lipoamide  (cytosol)
   Genes: TM0381
   KEGG R01698

168. isohexadecanoyl-lipoteichoic acid synthesis (n=24), linked, N-acetylglucosamine substituted, EC 2.7.8.-
   24 UDP-N-acetylglucosamine + Isohexadecanoyllipoteichoic acid (n=24), linked, unsubstituted ⇌ 24 UDP + Isohexadecanoyllipoteichoic acid (n=24), linked, N-acetyl-D-glucosamine  (cytosol)
   Genes: TM1549 and TM0805

169. 6-phospho-beta-D-glucosyl-(1->4)-D-glucose 6-phosphoglucohydrolase, EC 3.2.1.86
   H2O + cellobiose 6-phoshate → D-Glucose + D-glucose-6-phosphate  (cytosol)
   Genes: TM1281
   KEGG R00839

170. rxn04133
   H2O + 5-Hydroxyisourate → CO2 + H+ + Allantoin  (cytosol)
   KEGG R06064

171. Acetamide amidohydrolase, EC 3.5.1.4
   H2O + Acetamide → NH3 + Acetate  (cytosol)
   Genes: TM0183
   KEGG R00321

172. 8-methyl-nonanoyl-ACP:malonyl-[acyl-carrier-protein] C-acyltransferase (decarboxylating), EC 2.3.1.0
   Malonyl-acyl-carrierprotein- + 8-methyl-nonanoyl-ACP → CO2 + ACP + 10-methyl-3-oxo-undecanoyl-ACP  (cytosol)
   Genes: TM0802

173. 10-methyl-3-oxo-undecanoyl-ACP:NADP+ oxidoreductase, EC 1.1.1.0
   NADPH + H+ + 10-methyl-3-oxo-undecanoyl-ACP ⇌ NADP + 10-methyl-3-hydroxy-undecanoyl-ACP  (cytosol)
   Genes: TM0297 and TM0019 and TM0441 and TM1169 and TM1724

174. hydrogen peroxide reductase (thioredoxin), EC 1.11.1.-
   H2O2 + trdrd → 2 H2O + trdox  (cytosol)
   Genes: TM1142 and TM1420

175. myristoyl-lipoteichoic acid synthesis (n=24), linked, N-acetylglucosamine substituted, EC 2.7.8.-
   24 UDP-N-acetylglucosamine + Myristoyllipoteichoic acid (n=24), linked, unsubstituted ⇌ 24 UDP + Myristoyllipoteichoic acid (n=24), linked, N-acetyl-D-glucosamine  (cytosol)
   Genes: TM1549 and TM0805

176. isotetradecanoyl-lipoteichoic acid synthesis (n=24), linked, N-acetylglucosamine substituted, EC 2.7.8.-
   24 UDP-N-acetylglucosamine + Isotetradecanoyllipoteichoic acid (n=24), linked, unsubstituted ⇌ 24 UDP + Isotetradecanoyllipoteichoic acid (n=24), linked, N-acetyl-D-glucosamine  (cytosol)
   Genes: TM1549 and TM0805

177. 10-methyl-undecanoyl-ACP:malonyl-[acyl-carrier-protein] C-acyltransferase (decarboxylating), EC 2.3.1.0
   Malonyl-acyl-carrierprotein- + 10-methyl-undecanoyl-ACP → CO2 + ACP + 12-methyl-3-oxo-tridecanoyl-ACP  (cytosol)
   Genes: TM0802

178. 12-methyl-3-oxo-tridecanoyl-ACP:NADP+ oxidoreductase, EC 1.1.1.0
   NADPH + H+ + 12-methyl-3-oxo-tridecanoyl-ACP ⇌ NADP + 12-methyl-3-hydroxy-tridecanoyl-ACP  (cytosol)
   Genes: TM0297 and TM0019 and TM0441 and TM1169 and TM1724

179. stearoyl-cardiolipin synthase
   2 Phosphatidylglycerol dioctadecanoyl → Glycerol + Stearoylcardiolipin (B. subtilis)  (cytosol)

180. L-serine:NAD+ oxidoreductase (deaminating), EC 1.4.1.7
   NADH + NH3 + H+ + Hydroxypyruvate → H2O + NAD + L-Serine  (cytosol)
   KEGG R00581

181. 2-octaprenylphenol hydroxylase
   O2 + 2 2-Octaprenylphenol → 2 2-Octaprenyl-6-hydroxyphenol  (cytosol)

182. Adenosine 3',5'-bisphosphate 3'-phosphohydrolase, EC 3.1.3.7
   H2O + Adenosine 3-5-bisphosphate → Phosphate + AMP  (cytosol)
   KEGG R00188

183. 2-octaprenyl-6-methoxyphenol hydroxylase
   O2 + 2-Octaprenyl-6-methoxyphenol → H2O + 2-Octaprenyl-6-methoxy-1,4-benzoquinone  (cytosol)

184. S-Adenosyl-L-methionine hydrolase, EC 3.3.1.2
   H+ + 5-Methylthioadenosine + L-Homoserine → H2O + S-Adenosyl-L-methionine  (cytosol)
   KEGG R00175

185. Methyltransferase, EC 2.1.1.-
   S-Adenosyl-L-methionine + Tetrahydropteroyltri-L-glutamate → S-Adenosyl-homocysteine + H+ + 5-Methyltetrahydropteroyltri-L-glutamate  (cytosol)
   Genes: TM1286

Genes: TM1549, TM0805, TM0291, TM0292, TM0798, TM0686, TM0494, TM0833, TM1452, TM0100, TM0266, TM0926, TM1182, TM0771, TM0604, TM0262, TM1084, TM0493, TM0258, TM0178, TM0181, TM0461, TM0802, TM1535, TM1478, TM0042, TM0166, TM1861, TM1447, TM0149, TM1397, TM1286, TM0407, TM1693, TM0297, TM0019, TM0441, TM1169, TM1724, TM1733, TM0015, TM0018, TM0017, TM0016, TM0446, TM0447, TM0788, TM0716, TM1689, TM1777, TM0468, TM1102, TM0715, TM1472, TM1463, TM0459, TM1451, TM0458, TM1569, TM0281, TM1456, TM0762, TM1344, TM1475, TM0455, TM1495, TM1571, TM0492, TM1471, TM1566, TM1093, TM1483, TM1875, TM1501, TM0451, TM1463a, TM0528, TM1684, TM1085, TM0863, TM0821, TM1090, TM1485, TM1476, TM1494, TM0217, TM1487, TM1482, TM1273, TM1592, TM0252, TM1705, TM0719, TM1361, TM1454, TM1499, TM1500, TM1817, TM1486, TM0603, TM1491, TM1441, TM1272, TM0168, TM0456, TM1490, TM1379, TM1481, TM1498, TM1489, TM1453, TM0605, TM0150, TM0478, TM1496, TM0579, TM1484, TM0216, TM1492, TM1488, TM1657, TM1504, TM0457, TM1505, TM1591, TM0740, TM1396, TM0255, TM1493, TM1473, TM0822, TM1497, TM1474, TM1351, TM1458, TM1698, TM1255, TM0296, TM0550, TM1667, TM1287, TM0736, TM0025, TM0156, TM1385, TM0381, TM0548, TM0549, TM1281, TM0886, TM0183, TM1142, TM1420